P2_G9 (Mvgnu/glyclact): Heavy Metal Tolerance
Organism: an organism or community that the file does not name
4 reactions and 1 gene.
The model file names no subsystems; reactions are grouped by the subsystem or pathway that their identifiers have in BiGG, VMH, KEGG or MetaCyc, so a group may be only a fragment of its pathway.

- Cadmium [cytosol] + H+ [periplasm] → Cadmium [extracellular space] + H+ [cytosol]. Cadmium  Cd2  transport out via proton antiport  cytosolexternal, encoded by KEHDBFFF_02064.
- Cadmium [periplasm] + H+ [periplasm] → Cadmium [extracellular space] + H+ [cytosol]. Cadmium  Cd2  transport out via proton antiport  periplasmexternal, encoded by KEHDBFFF_02064.
- H+ [periplasm] + Zinc [cytosol] → H+ [cytosol] + Zinc [extracellular space]. Zinc  Zn2  transport out via proton antiport  cytosolexternal, encoded by KEHDBFFF_02064.
- H+ [periplasm] + Zinc [periplasm] → H+ [cytosol] + Zinc [extracellular space]. Zinc  Zn2  transport out via proton antiport  periplasmexternal, encoded by KEHDBFFF_02064.